One subsystem of blankName (saracardoso/Metabolic_Models), a genome-scale metabolic model of Homo sapiens: 29 reactions and 29 genes.

1. MAR04351, EC 5.3.1.6
   ribose-5-phosphate ⇌ ribulose-5-phosphate  (endoplasmic reticulum)
   Genes: RPIA
   Evidence: PMID 14690456, 14988808, 15234337, 2843500

2. MAR04354, EC 5.4.2.2, 5.4.2.7
   ribose-1-phosphate ⇌ ribose-5-phosphate  (cytosol)
   Genes: PGM1 or PGM2
   Evidence: PMID 14953458, 3023765, 5769188, 8050998

3. MAR04052, EC 2.7.6.1
   ATP + ribose-5-phosphate → AMP + H+ + PRPP  (cytosol)
   Genes: PRPS2 or PRPS1 or PRPS1L1
   Evidence: PMID 11101685, 7572345

4. MAR04350, EC 2.7.1.15
   ADP + H+ + ribose-5-phosphate ⇌ ATP + ribose  (cytosol)
   Genes: BABAM2 or RBKS
   Evidence: PMID 13295274, 17618002

5. MAR04841, EC 1.2.1.5
   H+ + NADH + ribose ⇌ NAD+ + ribitol  (cytosol)
   Genes: ALDH3B1 or ALDH3A1 or ALDH3B2 or ALDH1A3
   Evidence: PMID 15234337

6. MAR04352, EC 5.3.1.6
   ribose-5-phosphate ⇌ ribulose-5-phosphate  (cytosol)
   Genes: RPIA
   Evidence: PMID 14690456, 14988808, 15234337, 2843500

7. Ribulose 5-Phosphate 3-Epimerase, EC 5.1.3.1
   2 ribulose-5-phosphate ⇌ 2 D-xylulose-5-phosphate  (cytosol)
   Genes: RPE
   Evidence: PMID 4382012, 13575411

8. MAR04404, EC 2.2.1.1
   D-xylulose-5-phosphate + erythrose-4-phosphate ⇌ fructose-6-phosphate + GAP  (cytosol)
   Genes: TKTL1 or TKTL2 or TKT
   Evidence: PMID 234468, 2495942, 2843500, 3089282, 5141430, 7115375, 7154948, 9924800

9. MAR04565, EC 2.2.1.2
   GAP + sedoheptulose-7-phosphate ⇌ erythrose-4-phosphate + fructose-6-phosphate  (cytosol)
   Genes: TALDO1
   Evidence: PMID 8549825

10. MAR04398, EC 4.1.2.4
   2-deoxy-D-ribose-5-phosphate ⇌ acetaldehyde + GAP  (cytosol)
   Genes: DERA
   Evidence: PMID 4989681, 9226884

11. MAR04501, EC 2.2.1.1
   D-xylulose-5-phosphate + ribose-5-phosphate ⇌ GAP + sedoheptulose-7-phosphate  (cytosol)
   Genes: TKTL1 or TKTL2 or TKT
   Evidence: PMID 13385248, 2495942

12. MAR04568, EC 2.7.1.11
   H+ + sedoheptulose-1,7-bisphosphate + UDP ⇌ sedoheptulose-7-phosphate + UTP  (cytosol)
   Genes: PFKP or PFKL or PFKM
   Evidence: PMID 11945275

13. MAR04477, EC 5.1.3.1
   D-xylulose-5-phosphate → ribulose-5-phosphate  (cytosol)
   Genes: RPE or RPEL1
   Evidence: PMID 15234337, 234468, 2843500 Closed in the default model.

14. MAR04567, EC 2.7.1.11
   ADP + H+ + sedoheptulose-1,7-bisphosphate → ATP + sedoheptulose-7-phosphate  (cytosol)
   Genes: PFKP or PFKL or PFKM
   Evidence: PMID 4084320, 4272358 Closed in the default model.

15. MAR04710, EC 5.4.2.7
   2-deoxy-D-ribose-1-phosphate ⇌ 2-deoxy-D-ribose-5-phosphate  (cytosol)
   Genes: PGM2 or ST20
   Evidence: PMID 3023765

16. MAR08074, EC 2.7.1.15
   ATP + deoxyribose → 2-deoxy-D-ribose-5-phosphate + ADP + H+  (cytosol)
   Genes: BABAM2 or RBKS Closed in the default model.

17. L-Arabinitol 4-Dehydrogenase, EC 3.1.1.4
   NAD+ + D-Arabitol ⇌ H+ + L-xylulose + NADH  (cytosol)
   Evidence: PMID 16435225

18. Hydrolysis of Glycylphenylalanine
   H2O + Glycyl-Phenylalanine → glycine + phenylalanine  (cytosol) Closed in the default model.

19. MAR04304, EC 1.1.1.49
   glucose-6-phosphate + NADP+ → glucono-1,5-lactone-6-phosphate + H+ + NADPH  (endoplasmic reticulum)
   Genes: G6PD
   Evidence: PMID 15774558, 16756494, 2753047, 4169027

20. MAR04623, EC 3.1.1.31
   glucono-1,5-lactone-6-phosphate + H2O → 6-phospho-D-gluconate + H+  (endoplasmic reticulum)
   Genes: H6PD or PGLS
   Evidence: PMID 3858849, 3932573, 6852020, 971315 Closed in the default model.

21. MAR04473, EC 1.1.1.44
   6-phospho-D-gluconate + NADP+ → CO2 + NADPH + ribulose-5-phosphate  (endoplasmic reticulum)
   Genes: PGD
   Evidence: PMID 12398160, 1504088, 15558954, 16756494, 2753047, 3943305, 6212636, 7194116, 7225115, 7623792 Closed in the default model.

22. MAR08653, EC 3.1.1.31
   glucono-1,5-lactone-6-phosphate + H+ + NADH ⇌ glucose-6-phosphate + NAD+  (endoplasmic reticulum)
   Genes: H6PD or PGLS

23. MAR04306, EC 1.1.1.49
   glucono-1,5-lactone-6-phosphate + H+ + NADPH ⇌ glucose-6-phosphate + NADP+  (cytosol)
   Genes: G6PD
   Evidence: PMID 15774558, 16756494, 2753047, 4169027

24. Glucose 6-Phosphate Dehydrogenase
   3 glucose-6-phosphate + 3 NADP+ → 3 glucono-1,5-lactone-6-phosphate + 3 H+ + 3 NADPH  (cytosol)
   Genes: G6PD
   Evidence: PMID 4382012, 13575411

25. MAR04625, EC 3.1.1.31
   glucono-1,5-lactone-6-phosphate + H2O → 6-phospho-D-gluconate + H+  (cytosol)
   Genes: H6PD or PGLS
   Evidence: PMID 3858849, 3932573, 6852020, 971315 Closed in the default model.

26. MAR04474, EC 1.1.1.44
   6-phospho-D-gluconate + NADP+ → CO2 + NADPH + ribulose-5-phosphate  (cytosol)
   Genes: PGD
   Evidence: PMID 12398160, 1504088, 15558954, 16756494, 2753047, 3943305, 6212636, 7194116, 7225115, 7623792 Closed in the default model.

27. MAR04476, EC 2.3.1.57
   6-phospho-D-gluconate + ADP + H+ ⇌ ATP + D-gluconic acid  (cytosol)
   Genes: SAT1 or SAT2
   Evidence: PMID 10978316

28. Phosphogluconate Dehydrogenase, EC 1.1.1.44
   3 6-phospho-D-gluconate + 3 NADP+ → 3 CO2 + 3 NADPH + 3 ribulose-5-phosphate  (cytosol)
   Genes: PGD
   Evidence: PMID 4382012, 13575411 Closed in the default model.

29. 6-Phosphogluconolactonase, EC 3.1.1.31
   3 glucono-1,5-lactone-6-phosphate + 3 H2O → 3 6-phospho-D-gluconate + 3 H+  (cytosol)
   Genes: PGLS
   Evidence: PMID 4382012, 13575411

Subsystem: Pentose phosphate pathway